AGORA2 Enterococcus faecium VAN 345: Starch and sucrose metabolism
Organism: Enterococcus faecium VAN 345
9 reactions and 13 genes.

1. 1,4-beta-D-Glucan glucohydrolase (BGLA), EC 3.2.1.21
   cellobiose + Water → 2 D-glucose  (cytosol)
   Genes: SM3_RS11130 or SM3_RS12745 or SM3_RS06510 or SM3_RS09790 or SM3_RS16115 or SM3_RS12730

2. beta-glucosidase (methyl-alpha-D-glucoside) (MADGBG), EC 3.2.1.21
   Water + alpha-Methyl-D-glucoside ⇌ D-glucose + methanol  (cytosol)
   Genes: SM3_RS09790 or SM3_RS12730 or SM3_RS16115 or SM3_RS12745 or SM3_RS06510 or SM3_RS11130

3. beta-glucosidase (MBDGBG), EC 3.2.1.21
   Water + beta-Methylglucoside ⇌ D-glucose + methanol  (cytosol)
   Genes: SM3_RS16115 or SM3_RS12730 or SM3_RS09790 or SM3_RS11130 or SM3_RS06510 or SM3_RS12745

4. Maltose phosphorylase (MLTP4), EC 2.4.1.8
   Maltose + hydrogenphosphate ⇌ beta D-Glucose 1-phosphate + D-glucose  (cytosol)
   Genes: (SM3_RS10175 or SM3_RS03730 or SM3_RS07045) and (SM3_RS10175 or SM3_RS03730 or SM3_RS07045)

5. alpha,alpha-Trehalose:orthophosphate beta-D-glucosyltransferase (TREGLUDR2), EC 2.4.1.64
   hydrogenphosphate + Trehalose ⇌ beta D-Glucose 1-phosphate + D-glucose  (cytosol)
   Genes: (SM3_RS10175 or SM3_RS07045 or SM3_RS03730) and (SM3_RS10175 or SM3_RS03730 or SM3_RS07045)

6. Alpha-Glucosidase (MALT), EC 3.2.1.20
   Water + Maltose → 2 D-glucose  (cytosol)
   Genes: SM3_RS14515

7. maltose-6-phosphate hydrolase (MALT6PH), EC 3.2.1.122
   Water + Maltose 6-phosphate → D-Glucose 6-phosphate + D-glucose  (cytosol)
   Genes: SM3_RS16480

8. maltose O-acetyltransferase (MALTATr), EC 2.3.1.79
   Acetyl-CoA + Maltose ⇌ Acetyl-maltose + Coenzyme A  (cytosol)
   Genes: SM3_RS05025

9. trehalose-6-phosphate hydrolase (TRE6PH), EC 3.2.1.93
   Water + alpha,alpha-Trehalose 6-phosphate → D-Glucose 6-phosphate + D-glucose  (cytosol)
   Genes: SM3_RS10365

Genes: SM3_RS11130, SM3_RS12745, SM3_RS06510, SM3_RS09790, SM3_RS16115, SM3_RS12730, SM3_RS14515, SM3_RS16480, SM3_RS05025, SM3_RS10175, SM3_RS03730, SM3_RS07045, SM3_RS10365